Path2Models BMID000000140918: Limonene and pinene degradation
Organism: Symbiobacterium thermophilum (strain T / IAM 14863)
2 reactions and 1 gene.
The model assigns no subsystems; reactions are grouped by the KEGG pathway of their KEGG reaction, so a group may be only a fragment of its pathway. Arrows are two-way because the pipeline did not curate directions.

1. trans-2-Methyl-5-isopropylhexa-2,5-dienoyl-CoA hydro-lyase (MNXR4971_i), EC 4.2.1.17
   3-Hydroxy-2,6-dimethyl-5-methylene-heptanoyl-CoA <-> trans-2-Methyl-5-isopropylhexa-2,5-dienoyl-CoA + H2O  (intracellular)
   Genes: STH212
   KEGG R06412

2. cis-2-Methyl-5-isopropylhexa-2,5-dienoyl-CoA hydro-lyase (MNXR1023_i), EC 4.2.1.17
   3-Hydroxy-2,6-dimethyl-5-methylene-heptanoyl-CoA <-> cis-2-Methyl-5-isopropylhexa-2,5-dienoyl-CoA + H2O  (intracellular)
   Genes: STH212
   KEGG R06411